stearate biosynthesis II (bacteria and plants) in Limosilactobacillus reuteri
Subsystem of I49 (AGStecher/OMM12-Resource), a genome-scale metabolic model of Limosilactobacillus reuteri. It holds 72 reactions and 3 genes.

reaction | equation | compartment | EC | gene rule | PMID
Butanoate:CoA ligase (AMP-forming) | ATP + CoA + Butyrate -> PPi + H+ + AMP + Butyryl-CoA | cytosol | 6.2.1.2, 6.2.1.3 | QQR14803_1 | -
Palmitate:CoA ligase (AMP-forming) | ATP + CoA + Palmitate -> PPi + H+ + AMP + Palmitoyl-CoA | cytosol | 6.2.1.2, 6.2.1.3 | QQR14803_1 | -
FACOAL140(ISO) | ATP + CoA + fa1 -> PPi + AMP + fa1coa | cytosol | 6.2.1.2, 6.2.1.3 | QQR14803_1 | -
FACOAL150(anteiso) | ATP + CoA + fa4 -> PPi + AMP + fa4coa | cytosol | 6.2.1.2, 6.2.1.3 | QQR14803_1 | -
FACOAL150(ISO) | ATP + CoA + fa3 -> PPi + AMP + fa3coa | cytosol | 6.2.1.2, 6.2.1.3 | QQR14803_1 | -
FACOAL160(ISO) | ATP + CoA + fa6 -> PPi + AMP + fa6coa | cytosol | 6.2.1.2, 6.2.1.3 | QQR14803_1 | -
FACOAL170(anteiso) | ATP + CoA + fa12 -> PPi + AMP + fa12coa | cytosol | 6.2.1.2, 6.2.1.3 | QQR14803_1 | -
FACOAL170(ISO) | ATP + CoA + fa11 -> PPi + AMP + fa11coa | cytosol | 6.2.1.2, 6.2.1.3 | QQR14803_1 | -
Butyryl-[acyl-carrier protein]:malonyl-CoA C-acyltransferase(decarboxylating, oxoacyl- and enoyl-reducing) | H+ + NADH + But-2-enoyl-[acyl-carrier protein] -> NAD + Butyryl-ACP | cytosol | 1.3.1.9 | QQR14703_1 or QQR14803_1 | -
butyryl-[acyl-carrier protein]:malonyl-[acyl-carrier-protein] C-acyltransferase (decarboxylating) | H+ + Butyryl-ACP + Malonyl-acyl-carrierprotein- -> CO2 + 3-Oxohexanoyl-[acp] + ACP | cytosol | 2.3.1.86 | QQR14803_1 | -
(3R)-3-Hydroxyhexanoyl-[acyl-carrier-protein]:NADP+ oxidoreductase | NADP + D-3-Hydroxyhexanoyl-[acp] <-> H+ + NADPH + 3-Oxohexanoyl-[acp] | cytosol | 2.3.1.86 | QQR14803_1 | -
Dodecanoyl-[acyl-carrier protein]:malonyl-CoA C-acyltransferase(decarboxylating, oxoacyl- and enoyl-reducing) | H+ + NADH + (2E)-Dodecenoyl-[acp] -> NAD + Dodecanoyl-ACP | cytosol | 1.3.1.9 | QQR14703_1 or QQR14803_1 | -
dodecanoyl-[acyl-carrier-protein]:malonyl-[acyl-carrier-protein] C-acyltransferase (decarboxylating) | H+ + Dodecanoyl-ACP + Malonyl-acyl-carrierprotein- -> CO2 + 3-oxotetradecanoyl-acp + ACP | cytosol | 2.3.1.86 | QQR14803_1 | -
(3R)-3-Hydroxytetradecanoyl-[acyl-carrier-protein]:NADP+ oxidoreductase | NADP + HMA <-> H+ + NADPH + 3-oxotetradecanoyl-acp | cytosol | 2.3.1.86 | QQR14803_1 | -
Dodecanoyl-[acyl-carrier-protein] hydrolase | H2O + Dodecanoyl-ACP -> H+ + ACP + ddca | cytosol | 3.1.2.21 | QQR15173_1 | -
acyl-coenzyme A ligase | ATP + CoA + ddca -> PPi + H+ + AMP + Lauroyl-CoA | cytosol | 6.2.1.2, 6.2.1.3 | QQR14803_1 | -
(3R)-3-Hydroxybutanoyl-[acyl-carrier-protein] hydro-lyase | D-3-Hydroxyhexanoyl-[acp] <-> H2O + (2E)-Hexenoyl-[acp] | cytosol | 2.3.1.86 | QQR14803_1 | -
Hexanoyl-[acyl-carrier protein]:malonyl-CoA C-acyltransferase(decarboxylating, oxoacyl- and enoyl-reducing) | H+ + NADH + (2E)-Hexenoyl-[acp] -> NAD + Hexanoyl-ACP | cytosol | 1.3.1.9 | QQR14703_1 or QQR14803_1 | -
hexanoyl-[acyl-carrier protein]:malonyl-[acyl-carrier-protein] C-acyltransferase (decarboxylating) | H+ + Hexanoyl-ACP + Malonyl-acyl-carrierprotein- -> CO2 + 3-oxooctanoyl-acp + ACP | cytosol | 2.3.1.86 | QQR14803_1 | -
(3R)-3-Hydroxyoctanoyl-[acyl-carrier-protein]:NADP+ oxidoreductase | NADP + (R)-3-Hydroxyoctanoyl-[acyl-carrier protein] <-> H+ + NADPH + 3-oxooctanoyl-acp | cytosol | 2.3.1.86 | QQR14803_1 | -
(3R)-3-Hydroxypalmitoyl-[acyl-carrier-protein] hydro-lyase | R-3-hydroxypalmitoyl-acyl-carrierprotein- <-> H2O + (2E)-Hexadecenoyl-[acp] | cytosol | 2.3.1.86 | QQR14803_1 | -
Hexadecanoyl-[acyl-carrier protein]:malonyl-CoA C-acyltransferase(decarboxylating, oxoacyl- and enoyl-reducing) | H+ + NADH + (2E)-Hexadecenoyl-[acp] -> NAD + hexadecanoyl-acp | cytosol | 1.3.1.9 | QQR14703_1 or QQR14803_1 | -
trans hexadecenoyl-[acp] reductase | H+ + NADH + (2E)-Hexadecenoyl-[acp] -> NAD + Palmitoyl-ACP | cytosol | 1.3.1.9 | QQR14703_1 | -
(3R)-3-Hydroxybutanoyl-[acyl-carrier-protein] hydro-lyase | (R)-3-Hydroxyoctanoyl-[acyl-carrier protein] -> H2O + (2E)-Octenoyl-[acp] | cytosol | 2.3.1.86 | QQR14803_1 | -
Octanoyl-[acyl-carrier protein]:malonyl-CoA C-acyltransferase(decarboxylating, oxoacyl- and enoyl-reducing) | H+ + NADH + (2E)-Octenoyl-[acp] -> NAD + Octanoyl-ACP | cytosol | 1.3.1.9 | QQR14703_1 or QQR14803_1 | -
Octanoyl-[acyl-carrier protein]:malonyl-[acyl-carrier-protein] C-acyltransferase (decarboxylating) | H+ + Octanoyl-ACP + Malonyl-acyl-carrierprotein- -> CO2 + 3-oxodecanoyl-acp + ACP | cytosol | 2.3.1.86 | QQR14803_1 | -
(3R)-3-Hydroxydecanoyl-[acyl-carrier-protein]:NADP+ oxidoreductase | H+ + NADPH + 3-oxodecanoyl-acp -> NADP + (R)-3-Hydroxydecanoyl-[acyl-carrier protein] | cytosol | 2.3.1.86 | QQR14803_1 | -
(3R)-3-Hydroxybutanoyl-[acyl-carrier-protein] hydro-lyase | (R)-3-Hydroxydecanoyl-[acyl-carrier protein] <-> H2O + (2E)-Decenoyl-[acp] | cytosol | 2.3.1.86 | QQR14803_1 | -
Decanoyl-[acyl-carrier protein]:malonyl-CoA C-acyltransferase(decarboxylating, oxoacyl- and enoyl-reducing) | H+ + NADH + (2E)-Decenoyl-[acp] -> NAD + Decanoyl-ACP | cytosol | 1.3.1.9 | QQR14703_1 or QQR14803_1 | -
Decanoyl-[acyl-carrier protein]:malonyl-[acyl-carrier-protein] C-acyltransferase (decarboxylating) | H+ + Decanoyl-ACP + Malonyl-acyl-carrierprotein- -> CO2 + 3-oxododecanoyl-acp + ACP | cytosol | 2.3.1.86 | QQR14803_1 | -
(3R)-3-Hydroxydodecanoyl-[acyl-carrier-protein]:NADP+ oxidoreductase | NADP + D-3-Hydroxydodecanoyl-[acp] <-> H+ + NADPH + 3-oxododecanoyl-acp | cytosol | 2.3.1.86 | QQR14803_1 | -
fatty-acyl-ACP hydrolase | H2O + Decanoyl-ACP -> H+ + ACP + Decanoate | cytosol | 3.1.2.14 | - | -
fatty-acid--CoA ligase (decanoate), peroxisomal | ATP + CoA + Decanoate -> PPi + H+ + AMP + Decanoyl-CoA | cytosol | 6.2.1.2, 6.2.1.3 | QQR14803_1 | -
fatty-acyl-ACP hydrolase | H2O + Octanoyl-ACP -> H+ + ACP + octanoate | cytosol | 3.1.2.14 | - | -
octanoyl-CoA ligase | ATP + CoA + octanoate -> PPi + H+ + AMP + Octanoyl-CoA | cytosol | 6.2.1.2, 6.2.1.3 | QQR14803_1 | -
(3R)-3-Hydroxypalmitoyl-[acyl-carrier-protein] hydro-lyase | HMA <-> H2O + (2E)-Tetradecenoyl-[acp] | cytosol | 2.3.1.86 | QQR14803_1 | -
Tetradecanoyl-[acyl-carrier protein]:malonyl-CoA C-acyltransferase(decarboxylating, oxoacyl- and enoyl-reducing) | H+ + NADH + (2E)-Tetradecenoyl-[acp] -> NAD + Myristoyl-ACP | cytosol | 1.3.1.9 | QQR14703_1 or QQR14803_1 | -
Tetradecanoyl-[acyl-carrier protein]:malonyl-[acyl-carrier-protein] C-acyltransferase (decarboxylating) | H+ + Myristoyl-ACP + Malonyl-acyl-carrierprotein- -> CO2 + 3-oxohexadecanoyl-acp + ACP | cytosol | 2.3.1.86 | QQR14803_1 | -
(3R)-3-Hydroxypalmitoyl-[acyl-carrier-protein]:NADP+ oxidoreductase | NADP + R-3-hydroxypalmitoyl-acyl-carrierprotein- <-> H+ + NADPH + 3-oxohexadecanoyl-acp | cytosol | 2.3.1.86 | QQR14803_1 | -
fatty-acyl-ACP hydrolase | H2O + Myristoyl-ACP -> H+ + ACP + Myristic acid | cytosol | 3.1.2.14 | - | -
acyl-coenzyme A ligase | ATP + CoA + Myristic acid -> PPi + H+ + AMP + Myristoyl-CoA | cytosol | 6.2.1.2, 6.2.1.3 | QQR14803_1 | -
(3R)-3-Hydroxybutanoyl-[acyl-carrier protein]:NADP+ oxidoreductase | NADP + (R)-3-Hydroxybutanoyl-[acyl-carrier protein] <-> H+ + NADPH + Acetoacetyl-ACP | cytosol | 2.3.1.86 | QQR14803_1 | -
Acyl-[acyl-carrier-protein]:malonyl-[acyl-carrier-protein] C-acyltransferase (decarboxylating) | H+ + Malonyl-acyl-carrierprotein- + Acetyl-ACP -> CO2 + Acetoacetyl-ACP + ACP | cytosol | 2.3.1.86 | QQR14803_1 | -
acyl-[acyl-carrier-protein]:NAD+ oxidoreductase | H+ + NADH + trans-2,3-Dehydroacyl-[acyl-carrier protein] -> NAD + Acyl-[acyl-carrier protein] | cytosol | 1.3.1.9 | QQR14703_1 | -
rxn07579 | H+ + NADH + (2E)-Octadecenoyl-[acp] -> NAD + Stearoyl-[acyl-carrier protein] | cytosol | 1.3.1.9 | QQR14703_1 | -
RXN-9548 | H2O + Stearoyl-[acyl-carrier protein] -> H+ + ACP + ocdca | cytosol | 3.1.2.14 | - | -
acyl-coenzyme A ligase | ATP + CoA + ocdca -> PPi + H+ + AMP + strcoa | cytosol | 6.2.1.2, 6.2.1.3 | QQR14803_1 | -
enoyl-[acyl-carrier-protein] reductase (NADH) (n-C12:1) | H+ + NADH + trans-3-cis-5-dodecenoyl-[acyl-carrier protein] <-> NAD + cis-dodec-5-enoyl-[acyl-carrier protein] | cytosol | 1.3.1.9 | QQR14703_1 | -
enoyl-[acyl-carrier-protein] reductase (NADH) (n-C14:1) | H+ + NADH + trans-3-cis-7-myristoleoyl-[acyl-carrier protein] <-> NAD + Tetradecenoyl-ACP | cytosol | 1.3.1.9 | QQR14703_1 | -
enoyl-[acyl-carrier-protein] reductase (NADH) (n-C16:1) | H+ + NADH + trans-3-cis-9-palmitoleoyl-[acyl-carrier protein] <-> NAD + Hexadecenoyl-ACP | cytosol | 1.3.1.9 | QQR14703_1 | -
enoyl-[acyl-carrier-protein] reductase (NADH) (n-C18:1) | H+ + NADH + trans-3-cis-11-vacceoyl-[acyl-carrier protein] <-> NAD + Octadecenoyl-ACP | cytosol | 1.3.1.9 | QQR14703_1 | -
fatty-acid-CoA ligase (decanoate transport via vectoral Co-A coupling) | ATP [cytosol] + CoA [cytosol] + H+ [extracellular space] + Decanoate [extracellular space] -> PPi [cytosol] + 2 H+ [cytosol] + AMP [cytosol] + Decanoyl-CoA [cytosol] | several | 6.2.1.2, 6.2.1.3 | QQR14803_1 | -
fatty-acid-CoA ligase (dodecanoate transport via vectoral Co-A coupling) | ATP [cytosol] + CoA [cytosol] + H+ [extracellular space] + ddca [extracellular space] -> PPi [cytosol] + 2 H+ [cytosol] + AMP [cytosol] + Lauroyl-CoA [cytosol] | several | 6.2.1.2, 6.2.1.3 | QQR14803_1 | -
fatty-acid-CoA ligase (tetradecanoate transport via vectoral Co-A coupling) | ATP [cytosol] + CoA [cytosol] + H+ [extracellular space] + Myristic acid [extracellular space] -> PPi [cytosol] + 2 H+ [cytosol] + AMP [cytosol] + Myristoyl-CoA [cytosol] | several | 6.2.1.2, 6.2.1.3 | QQR14803_1 | -
fatty-acid-CoA ligase (tetradecenoate transport via vectoral Co-A coupling) | ATP [cytosol] + CoA [cytosol] + H+ [extracellular space] + tetradecenoate [extracellular space] -> PPi [cytosol] + H+ [cytosol] + AMP [cytosol] + Tetradecenoyl-CoA [cytosol] | several | 6.2.1.2, 6.2.1.3 | QQR14803_1 | -
fatty-acid-CoA ligase (hexadecanoate transport via vectoral Co-A coupling) | ATP [cytosol] + CoA [cytosol] + H+ [extracellular space] + Palmitate [extracellular space] -> PPi [cytosol] + 2 H+ [cytosol] + AMP [cytosol] + Palmitoyl-CoA [cytosol] | several | 6.2.1.2, 6.2.1.3 | QQR14803_1 | -
fatty-acid-CoA ligase (hexadecenoate transport via vectoral Co-A coupling) | ATP [cytosol] + CoA [cytosol] + H+ [extracellular space] + hexadecenoate [extracellular space] -> PPi [cytosol] + H+ [cytosol] + AMP [cytosol] + Hexadecenoyl-CoA [cytosol] | several | 6.2.1.2, 6.2.1.3 | QQR14803_1 | -
fatty-acid-CoA ligase (octadecanoate transport via vectoral Co-A coupling) | ATP [cytosol] + CoA [cytosol] + H+ [extracellular space] + ocdca [extracellular space] -> PPi [cytosol] + 2 H+ [cytosol] + AMP [cytosol] + strcoa [cytosol] | several | 6.2.1.2, 6.2.1.3 | QQR14803_1 | -
fatty-acid-CoA ligase (octadecenoate transport via vectoral Co-A coupling) | ATP [cytosol] + CoA [cytosol] + H+ [extracellular space] + octadecenoate [extracellular space] -> PPi [cytosol] + H+ [cytosol] + AMP [cytosol] + Octadecenoyl-CoA [cytosol] | several | 6.2.1.2, 6.2.1.3 | QQR14803_1 | -
fatty-acid-CoA ligase (hexanoate transport via vectoral Co-A coupling) | ATP [cytosol] + CoA [cytosol] + H+ [extracellular space] + Hexanoate [extracellular space] -> PPi [cytosol] + 2 H+ [cytosol] + AMP [cytosol] + Hexanoyl-CoA [cytosol] | several | 6.2.1.2, 6.2.1.3 | QQR14803_1 | -
fatty-acid-CoA ligase (octanoate transport via vectoral Co-A coupling) | ATP [cytosol] + CoA [cytosol] + H+ [extracellular space] + octanoate [extracellular space] -> PPi [cytosol] + 2 H+ [cytosol] + AMP [cytosol] + Octanoyl-CoA [cytosol] | several | 6.2.1.2, 6.2.1.3 | QQR14803_1 | -
fatty-acid--CoA ligase (octadecynoate) | ATP + CoA + octadecynoate -> PPi + AMP + Octadecynoyl-CoA | cytosol | 6.2.1.2, 6.2.1.3 | QQR14803_1 | -
fatty-acyl-ACP hydrolase | H2O + Octadecanoyl-ACP -> H+ + ACP + ocdca | cytosol | 3.1.2.14 | - | -
fatty-acid--CoA ligase (Iso-C16:1) | ATP + CoA + Fatty acid (Iso-C16:1) <-> PPi + H+ + AMP + Iso-C16:1 CoA | cytosol | 6.2.1.2, 6.2.1.3 | QQR14803_1 | -
fatty-acid--CoA ligase (anteiso-C17:1) | ATP + CoA + Fatty acid (Anteiso-C17:1) <-> PPi + H+ + AMP + Anteiso-C17:1 CoA | cytosol | 6.2.1.2, 6.2.1.3 | QQR14803_1 | -
fatty-acid--CoA ligase (Iso-C17:1) | ATP + CoA + Fatty acid (Iso-C17:1) <-> PPi + H+ + AMP + Iso-C17:1 CoA | cytosol | 6.2.1.2, 6.2.1.3 | QQR14803_1 | -
fatty-acid--CoA ligase (Iso-C14:0) | ATP + CoA + fa1 -> PPi + AMP + Iso-C14:0 CoA | cytosol | 6.2.1.2, 6.2.1.3 | QQR14803_1 | -
fatty-acid--CoA ligase (anteiso-C15:0) | ATP + CoA + fa4 -> PPi + AMP + Anteiso-C15:0 CoA | cytosol | 6.2.1.2, 6.2.1.3 | QQR14803_1 | -
fatty-acid--CoA ligase (Iso-C15:0) | ATP + CoA + fa3 -> PPi + AMP + Iso-C15:0 CoA | cytosol | 6.2.1.2, 6.2.1.3 | QQR14803_1 | -
fatty-acid--CoA ligase (Iso-C16:0) | ATP + CoA + fa6 -> PPi + AMP + Iso-C16:0 CoA | cytosol | 6.2.1.2, 6.2.1.3 | QQR14803_1 | -
fatty-acid--CoA ligase (Iso-C17:0) | ATP + CoA + fa11 -> PPi + AMP + Iso-C17:0 CoA | cytosol | 6.2.1.2, 6.2.1.3 | QQR14803_1 | -
acyl coa transferase (c18:1(c9)) | ATP + CoA + Oleate -> PPi + H+ + AMP + cis-octadec-9-enoyl-coa | cytosol | 6.2.1.2, 6.2.1.3 | QQR14803_1 | -

Genes: QQR14803_1, QQR14703_1, QQR15173_1